One subsystem of Magnetospirillum_magneticum_AMB (FreilichLab/Supplementary_methanogenesis), a genome-scale metabolic model of Paramagnetospirillum magneticum: 6 reactions and 18 genes.
The model file names no subsystems; reactions are grouped by the subsystem or pathway that their identifiers have in BiGG, VMH, KEGG or MetaCyc, so a group may be only a fragment of its pathway.

reaction | equation | compartment | EC | gene rule | PMID
Glutaryl-CoA:(acceptor) 2,3-oxidoreductase (decarboxylating) | FAD + Glutaryl-CoA + H+ <=> FADH2 + Crotonyl-CoA + CO2 | cytosol_0 | 1.3.99.7 | fig_6666666_883286_peg_3415 | -
Butanoyl-CoA:oxygen 2-oxidoreductase | FADH2 + Crotonyl-CoA => Butyryl-CoA + FAD | cytosol_0 | 1.3.3.6, 1.3.8.1, 1.3.99.- | fig_6666666_883286_peg_730 | -
(S)-3-Hydroxybutanoyl-CoA hydro-lyase | (S)-3-Hydroxybutyryl-CoA <=> Crotonyl-CoA + H2O | cytosol_0 | 4.2.1.-, 4.2.1.17, 4.2.1.55 | fig_6666666_883286_peg_1388 or fig_6666666_883286_peg_2742 or fig_6666666_883286_peg_901 or fig_6666666_883286_peg_4361 or fig_6666666_883286_peg_2392 or fig_6666666_883286_peg_762 or fig_6666666_883286_peg_2706 or fig_6666666_883286_peg_3153 or fig_6666666_883286_peg_2740 | -
Acetyl-CoA:acetyl-CoA C-acetyltransferase | 2 Acetyl-CoA <=> Acetoacetyl-CoA + CoA | cytosol_0 | 2.3.1.9 | fig_6666666_883286_peg_3812 or fig_6666666_883286_peg_2746 or fig_6666666_883286_peg_3152 or fig_6666666_883286_peg_892 or fig_6666666_883286_peg_2908 | -
(S)-3-Hydroxybutanoyl-CoA:NAD+ oxidoreductase | (S)-3-Hydroxybutyryl-CoA + NAD <=> Acetoacetyl-CoA + NADH + H+ | cytosol_0 | 1.1.1.211, 1.1.1.35 | fig_6666666_883286_peg_2747 or fig_6666666_883286_peg_3153 or fig_6666666_883286_peg_3796 | -
(S)-3-Hydroxybutanoyl-CoA 3-epimerase | (S)-3-Hydroxybutyryl-CoA <=> (R)-3-Hydroxybutanoyl-CoA | cytosol_0 | 5.1.2.3 | fig_6666666_883286_peg_3153 | -

Genes: fig_6666666_883286_peg_3415, fig_6666666_883286_peg_3812, fig_6666666_883286_peg_2746, fig_6666666_883286_peg_3152, fig_6666666_883286_peg_892, fig_6666666_883286_peg_2908, fig_6666666_883286_peg_2747, fig_6666666_883286_peg_3153, fig_6666666_883286_peg_3796, fig_6666666_883286_peg_730, fig_6666666_883286_peg_1388, fig_6666666_883286_peg_2742, fig_6666666_883286_peg_901, fig_6666666_883286_peg_4361, fig_6666666_883286_peg_2392, fig_6666666_883286_peg_762, fig_6666666_883286_peg_2706, fig_6666666_883286_peg_2740

Subsystem: Fatty Acid Degradation